One subsystem of AGORA2 Klebsiella sp MS 92 3, a genome-scale metabolic model of Klebsiella sp MS 92 3, version 2.01: 14 reactions and 11 genes.
Reactions are grouped by the subsystem they have in other AGORA2 strains.

1. Beta-Ureidopropionase (D-3-Amino-Isobutanoate Forming)
   3-Ureidoisobutyrate + H2O + 2 H+ => D-3-Amino-isobutanoate + CO2 + Ammonium  (cytoplasm)
   Genes: HMPREF9538_RS02790
   MetaNetX MNXR96346

2. Cytosine Deaminase, EC 3.5.4.1
   cytosine + H2O + H+ => Ammonium + uracil  (cytoplasm)
   Genes: HMPREF9538_RS01425 or HMPREF9538_RS22680 or HMPREF9538_RS12965
   Rhea 20608; KEGG R00974; MetaNetX MNXR96927

3. Pyrimidine-Nucleoside Phosphorylase (Uracil), EC 2.4.2.2, 2.4.2.3
   phosphate + Uridine <=> alpha-D-Ribose 1-phosphate + uracil  (cytoplasm)
   Genes: HMPREF9538_RS24905
   Rhea 24391; KEGG R01876; MetaNetX MNXR103377

4. DUTP Diphosphatase, EC 3.6.1.-, 3.6.1.23, 3.6.1.9
   dUTP + H2O => dUMP + H+ + Diphosphate  (cytoplasm)
   Genes: HMPREF9538_RS25550
   Rhea 10251; KEGG R02100; MetaNetX MNXR97822

5. 5-Nucleotidase (dUMP), EC 3.1.3.5, 3.1.3.89
   dUMP + H2O => Deoxyuridine + phosphate  (cytoplasm)
   Genes: HMPREF9538_RS17225 or HMPREF9538_RS15380 or HMPREF9538_RS09935
   Rhea 29358; KEGG R02102; MetaNetX MNXR102028

6. 5-Methylcytosine aminohydrolase, EC 3.5.4.1
   5-Methylcytosine + H2O + H+ => Ammonium + Thymine  (cytoplasm)
   Genes: HMPREF9538_RS01425 or HMPREF9538_RS12965 or HMPREF9538_RS22680
   MetaNetX MNXR83288

7. Thymidine Phosphorylase, EC 2.4.2.2, 2.4.2.4
   phosphate + Thymidine <=> 2-Deoxy-D-ribose 1-phosphate + Thymine  (cytoplasm)
   Genes: HMPREF9538_RS11635
   KEGG R01570; MetaNetX MNXR104887

8. 5-Nucleotidase (UMP), EC 3.1.3.5
   H2O + UMP => phosphate + Uridine  (cytoplasm)
   Genes: HMPREF9538_RS17225 or HMPREF9538_RS15380
   Rhea 29362; KEGG R00963; MetaNetX MNXR102032

9. 5-Nucleotidase (dCMP), EC 3.1.3.5, 3.1.3.89
   dCMP + H2O => Deoxycytidine + phosphate  (cytoplasm)
   Genes: HMPREF9538_RS15380 or HMPREF9538_RS17225
   Rhea 29366; KEGG R01664; MetaNetX MNXR102033

10. Deoxycytidine Deaminase, EC 3.5.4.5
   Deoxycytidine + H2O + H+ => Deoxyuridine + Ammonium  (cytoplasm)
   Genes: HMPREF9538_RS22400
   Rhea 13436; KEGG R02485; MetaNetX MNXR97207

11. 5-Nucleotidase (CMP), EC 3.1.3.5, 3.1.3.91
   CMP + H2O => Cytidine + phosphate  (cytoplasm)
   Genes: HMPREF9538_RS15380 or HMPREF9538_RS17225
   Rhea 29370; KEGG R00511; MetaNetX MNXR102034

12. Cytidine Deaminase, EC 3.5.4.5
   Cytidine + H2O + H+ => Ammonium + Uridine  (cytoplasm)
   Genes: HMPREF9538_RS22400
   Rhea 16072; KEGG R01878; MetaNetX MNXR97039

13. 5-Nucleotidase (dTMP), EC 3.1.3.35, 3.1.3.5, 3.1.3.89
   dTMP + H2O => phosphate + Thymidine  (cytoplasm)
   Genes: HMPREF9538_RS15380 or HMPREF9538_RS17225
   Rhea 11083; KEGG R01569; MetaNetX MNXR102035

14. B-Ureidopropionase, EC 3.5.1.6
   N-carbamoyl-beta-alaninate + H2O + 2 H+ => beta-alanine + CO2 + Ammonium  (cytoplasm)
   Genes: HMPREF9538_RS02790
   KEGG R00905; MetaNetX MNXR96347

Subsystem: Pyrimidine catabolism